# Cardiolipin Biosynthesis CL(a-13:0/a-25:0/i-24:0/a-15:0) (SMP0045242, PW046146)

Organism: Homo sapiens
Category: Disease

## Description
Cardiolipin (CL) is an important component of the inner mitochondrial membrane where it constitutes about 20% of the total lipid composition. It is essential for the optimal function of numerous enzymes that are involved in mitochondrial energy metabolism. (Wikipedia) Cardiolipin biosynthesis occurs mainly in the mitochondria, but there also exists an alternative synthesis route for CDP-diacylglycerol that takes place in the endoplasmic reticulum. This second route may supplement this pathway. All membrane-localized enzymes are coloured dark green in the image. First, dihydroxyacetone phosphate (or glycerone phosphate) from glycolysis is used by the cytosolic enzyme glycerol-3-phosphate dehydrogenase [NAD(+)] to synthesize sn-glycerol 3-phosphate. Second, the mitochondrial outer membrane enzyme glycerol-3-phosphate acyltransferase esterifies an acyl-group to the sn-1 position of sn-glycerol 3-phosphate to form 1-acyl-sn-glycerol 3-phosphate (lysophosphatidic acid or LPA). Third, the enzyme 1-acyl-sn-glycerol-3-phosphate acyltransferase converts LPA into phosphatidic acid (PA or 1,2-diacyl-sn-glycerol 3-phosphate) by esterifying an acyl-group to the sn-2 position of the glycerol backbone. PA is then transferred to the inner mitochondrial membrane to continue cardiolipin synthesis. Fourth, magnesium-dependent phosphatidate cytidylyltransferase catalyzes the conversion of PA into CDP-diacylglycerol. Fifth, CDP-diacylglycerol--glycerol-3-phosphate 3-phosphatidyltransferase synthesizes phosphatidylglycerophosphate (PGP). Sixth, phosphatidylglycerophosphatase and protein-tyrosine phosphatase dephosphorylates PGP to form phosphatidylglycerol (PG). Last, cardiolipin synthase catalyzes the synthesis of cardiolipin by transferring a phosphatidyl group from a second CDP-diacylglycerol to PG. It requires a divalent metal cation cofactor. Newly synthesized cardiolipins undergo remodeling, a process carried out by the enzyme tafazzin. A mutated tafazzin gene disrupts this post-synthetic remodeling and causes Barth syndrome (BTHS), an X-linked human disease (PMID: 16973164). BTHS patients seem to lack acyl specificity and consequently, many potential cardiolipin species can exist (PMID: 16226238).

## Proteins
Phosphatidate cytidylyltransferase 2 (CDS2, O95674); Cardiolipin synthase (CRLS1, Q9UJA2); CDP-diacylglycerol--glycerol-3-phosphate 3-phosphatidyltransferase, mitochondrial (PGS1, Q32NB8); Glycerol-3-phosphate acyltransferase 1, mitochondrial (GPAM, Q9HCL2); Glycerol-3-phosphate dehydrogenase [NAD(+)], cytoplasmic (GPD1, P21695); Phosphatidylglycerophosphatase and protein-tyrosine phosphatase 1 (PTPMT1, Q8WUK0); 1-acyl-sn-glycerol-3-phosphate acyltransferase epsilon (AGPAT5, Q9NUQ2)

## Metabolites
Anteisopentacosanoyl-CoA; Anteisotridecanoyl-CoA; CDP-DG(a-13:0/a-25:0); CDP-DG(i-24:0/a-15:0); CL(a-13:0/a-25:0/i-24:0/a-15:0); Coenzyme A; Cytidine monophosphate; Cytidine triphosphate; Dihydroxyacetone phosphate; Glycerol 3-phosphate; Hydrogen Ion; LPA(a-13:0/0:0); NAD; NADH; PA(a-13:0/a-25:0); PG(a-13:0/a-25:0); PGP(a-13:0/a-25:0); Phosphate; Pyrophosphate; Water

## Reactions
1. NADH + Dihydroxyacetone phosphate + Hydrogen Ion => NAD + Glycerol 3-phosphate; enzyme: Glycerol-3-phosphate dehydrogenase [NAD(+)], cytoplasmic (GPD1)
2. Anteisotridecanoyl-CoA + Glycerol 3-phosphate => Coenzyme A + LPA(a-13:0/0:0); enzyme: Glycerol-3-phosphate acyltransferase 1, mitochondrial (GPAM)
3. Anteisopentacosanoyl-CoA + LPA(a-13:0/0:0) => Coenzyme A + PA(a-13:0/a-25:0); enzyme: 1-acyl-sn-glycerol-3-phosphate acyltransferase epsilon (AGPAT5)
4. Cytidine triphosphate + PA(a-13:0/a-25:0) => CDP-DG(a-13:0/a-25:0) + Pyrophosphate; enzyme: Phosphatidate cytidylyltransferase 2 (CDS2); EC 2.7.7.41
5. CDP-DG(a-13:0/a-25:0) + Glycerol 3-phosphate => PGP(a-13:0/a-25:0) + Cytidine monophosphate; enzyme: CDP-diacylglycerol--glycerol-3-phosphate 3-phosphatidyltransferase, mitochondrial (PGS1); EC 2.7.8.5
6. PGP(a-13:0/a-25:0) + Water => PG(a-13:0/a-25:0) + Phosphate; enzyme: Phosphatidylglycerophosphatase and protein-tyrosine phosphatase 1 (PTPMT1)
7. CDP-DG(i-24:0/a-15:0) + PG(a-13:0/a-25:0) => Cytidine monophosphate + CL(a-13:0/a-25:0/i-24:0/a-15:0); enzyme: Cardiolipin synthase (CRLS1)

## Linked pathways
Glycolysis via Dihydroxyacetone phosphate

## References
PMID 16678169, PMID 21173190, PMID 22409430, PMID 18238778, PMID 16460752, PMID 24549054, PMID 7772607, PMID 14702039, PMID 17974005